# Glutathione metabolism - Synechococcus sp. CBW1002
KEGG pathway synz00480
Organism: Synechococcus sp. CBW1002 (Prokaryotes > Bacteria > Cyanobacteriota > Synechococcus)
Derived from the reference map by orthology, which does not show that the pathway is active here.
Only part of this genome's gene assignments is listed here.
Class: Metabolism > Metabolism of other amino acids

[Reactions]
- gamma-L-Glutamyl-L-cysteine => Glutathione. ATP + gamma-L-Glutamyl-L-cysteine + Glycine <=> ADP + Orthophosphate + Glutathione (R00497, EC 6.3.2.3). Catalysed by glutathione synthase: gshB (H8F24_02785).
- NADPH + Glutathione disulfide => NADP+ + Glutathione. 2 Glutathione + NADP+ <=> Glutathione disulfide + NADPH + H+ (R00115, EC 1.8.1.7). Catalysed by glutathione reductase (NADPH): gorA (H8F24_14295).
- Glutathione => Cys-Gly + L-Glutamate. Glutathione + H2O <=> Cys-Gly + L-Glutamate (R00494, EC 3.4.19.13). Catalysed by gamma-glutamyltranspeptidase / glutathione hydrolase: ggt (H8F24_18375).
- Cys-Gly => Glycine + L-Cysteine. Cys-Gly + H2O <=> L-Cysteine + Glycine (R00899, EC 3.4.11.2). Catalysed by aminopeptidase N: pepN (H8F24_11335).
- Glutathione + L-Amino acid => (5-L-Glutamyl)-L-amino acid + Cys-Gly. Glutathione + L-Amino acid <=> Cys-Gly + (5-L-Glutamyl)-L-amino acid (R01262, EC 2.3.2.2). Catalysed by gamma-glutamyltranspeptidase / glutathione hydrolase: ggt.
- R-S-Glutathione => R-S-Cysteinylglycine + L-Glutamate. R-S-Glutathione + H2O <=> R-S-Cysteinylglycine + L-Glutamate (R03916, EC 2.3.2.2). Catalysed by gamma-glutamyltranspeptidase / glutathione hydrolase: ggt.
- R-S-Cysteinylglycine => S-Substituted L-cysteine + Glycine. R-S-Cysteinylglycine + H2O <=> S-Substituted L-cysteine + Glycine (R04951, EC 3.4.11.2). Catalysed by aminopeptidase N: pepN.
- NADP+ => NADPH. 6-Phospho-D-gluconate + NADP+ <=> D-Ribulose 5-phosphate + CO2 + NADPH + H+ (R01528, EC 1.1.1.44). Catalysed by 6-phosphogluconate dehydrogenase: gndA (H8F24_15730).
- Putrescine => Spermidine. S-Adenosylmethioninamine + Putrescine <=> 5'-Methylthioadenosine + Spermidine (R01920, EC 2.5.1.16). Catalysed by spermidine synthase: speE (H8F24_03890).
- Cadaverine => Aminopropylcadaverine. S-Adenosylmethioninamine + Cadaverine <=> 5'-Methylthioadenosine + Aminopropylcadaverine (R08359, EC 2.5.1.16). Catalysed by spermidine synthase: speE.
